Cardiolipin Biosynthesis CL(16:1(9Z)/14:0/22:5(4Z,7Z,10Z,13Z,16Z)/20:3(11Z,14Z,17Z)) (SMP0209500)

Organism: Homo sapiens
Category: Metabolite Pathway / Metabolic

Description:
Cardiolipin (CL) is an important component of the inner mitochondrial membrane where it constitutes about 20% of the total lipid composition. It is essential for the optimal function of numerous enzymes that are involved in mitochondrial energy metabolism (Wikipedia). Cardiolipin biosynthesis occurs mainly in the mitochondria, but there also exists an alternative synthesis route for CDP-diacylglycerol that takes place in the endoplasmic reticulum. This second route may supplement this pathway. All membrane-localized enzymes are coloured dark green in the image. First, dihydroxyacetone phosphate (or glycerone phosphate) from glycolysis is used by the cytosolic enzyme glycerol-3-phosphate dehydrogenase [NAD(+)] to synthesize sn-glycerol 3-phosphate. Second, the mitochondrial outer membrane enzyme glycerol-3-phosphate acyltransferase esterifies an acyl-group to the sn-1 position of sn-glycerol 3-phosphate to form 1-acyl-sn-glycerol 3-phosphate (lysophosphatidic acid or LPA). Third, the enzyme 1-acyl-sn-glycerol-3-phosphate acyltransferase converts LPA into phosphatidic acid (PA or 1,2-diacyl-sn-glycerol 3-phosphate) by esterifying an acyl-group to the sn-2 position of the glycerol backbone. PA is then transferred to the inner mitochondrial membrane to continue cardiolipin synthesis. Fourth, magnesium-dependent phosphatidate cytidylyltransferase catalyzes the conversion of PA into CDP-diacylglycerol. Fifth, CDP-diacylglycerol--glycerol-3-phosphate 3-phosphatidyltransferase synthesizes phosphatidylglycerophosphate (PGP). Sixth, phosphatidylglycerophosphatase and protein-tyrosine phosphatase dephosphorylates PGP to form phosphatidylglycerol (PG). Last, cardiolipin synthase catalyzes the synthesis of cardiolipin by transferring a phosphatidyl group from a second CDP-diacylglycerol to PG. It requires a divalent metal cation cofactor.

Reactions among these elements:
1. Dihydroxyacetone phosphate + NADH => Glycerol 3-phosphate + NAD; catalyst: Glycerol-3-phosphate dehydrogenase [NAD(+)], cytoplasmic (GPD1)

Proteins:
Glycerol-3-phosphate dehydrogenase [NAD(+)], cytoplasmic (GPD1, P21695); 1-Acyl-sn-glycerol-3-phosphate acyltransferase epsilon (AGPAT5, Q9NUQ2); Phosphatidate cytidylyltransferase 2 (CDS2, O95674); CDP-diacylglycerol--glycerol-3-phosphate 3-phosphatidyltransferase, mitochondrial (PGS1, Q32NB8); Phosphatidylglycerophosphatase and protein-tyrosine phosphatase 1 (PTPMT1, Q8WUK0); Cardiolipin synthase (CRLS1, Q9UJA2); Glycerol-3-phosphate acyltransferase

Genes in the diagram:
GPAM

Metabolites:
CDP-DG(16:1(9Z)/14:0); Coenzyme A; Cytidine monophosphate; Cytidine triphosphate; Dihydroxyacetone phosphate; Glycerol 3-phosphate; Hydrogen Ion; LysoPA(16:1(9Z)/0:0); NAD; NADH; PA(16:1(9Z)/14:0); PG(16:0/16:0); PGP(16:1(9Z)/14:0); Phosphate; Pyrophosphate; Tetradecanoyl-CoA ; Water

References:
PMID 16678169, PMID 21173190, PMID 22409430, PMID 18238778, PMID 16460752, PMID 24549054, PMID 7772607, PMID 14702039, PMID 17974005